Metabolic pathways - Lactococcus lactis subsp. lactis KF147 (part 4 of 5)
KEGG pathway llk01100
Organism: Lactococcus lactis subsp. lactis KF147 (Prokaryotes > Bacteria > Bacilli > Lactococcus)
Derived from the reference map by orthology, which does not show that the pathway is active here.

Further reactions:
  (3R)-3-Hydroxyoctadecanoyl-[acyl-carrier protein] <=> (2E)-Octadecenoyl-[acp]. (3R)-3-Hydroxyoctadecanoyl-[acyl-carrier protein] <=> (2E)-Octadecenoyl-[acp] + H2O (R07764, EC 2.3.1.-, 4.2.1.-). Catalysed by 3-hydroxyacyl-[acyl-carrier-protein] dehydratase: fabZ.
  (2E)-Octadecenoyl-[acp] <=> Octadecanoyl-[acyl-carrier protein]. (2E)-Octadecenoyl-[acp] + NADH + H+ <=> Octadecanoyl-[acyl-carrier protein] + NAD+ (R07765, EC 1.3.1.9). Catalysed by enoyl-[acyl-carrier protein] reductase I: fabI; enoyl-[acyl-carrier protein] reductase II: fabL.
  Octanoic acid <=> [Lipoyl-carrier protein E2]-N6-octanoyl-L-lysine. ATP + Octanoic acid + Lipoyl-carrier protein E2 <=> [Lipoyl-carrier protein E2]-N6-octanoyl-L-lysine + AMP + Diphosphate (R12429, EC 6.3.1.20). Catalysed by lipoate---protein ligase: lplL (LLKF_0039).
  Retinol <=> Retinal. Retinol + NAD+ <=> Retinal + NADH + H+ (R02124, EC 1.1.1.1). Catalysed by alcohol dehydrogenase, propanol-preferring: adhA (LLKF_1981).
  CoA <=> Acyl-carrier protein. CoA + Apo-[acyl-carrier protein] <=> Adenosine 3',5'-bisphosphate + Acyl-carrier protein (R01625, EC 2.7.8.7, 2.7.8.-). Catalysed by holo-[acyl-carrier protein] synthase: acpS (LLKF_0856); 4'-phosphopantetheinyl transferase: nrpC (LLKF_1222).
  Propanoyl-CoA <=> Propanoyl phosphate. Propanoyl-CoA + Orthophosphate <=> Propanoyl phosphate + CoA (R00921, EC 2.3.1.8). Catalysed by phosphate acetyltransferase: eutD.
  L-Glutamate <=> L-Glutamine. L-Glutamine + H2O <=> L-Glutamate + Ammonia (R00256, EC 3.5.1.2, 6.3.5.5). Catalysed by carbamoyl-phosphate synthase large subunit: carB; carbamoyl-phosphate synthase small subunit: carA; phosphoribosylformylglycinamidine synthase subunit PurQ / glutaminase: purQ.
  L-Glutamate <=> D-Glutamate (R00260, EC 5.1.1.3). Catalysed by glutamate racemase: murI (LLKF_1348).
  2-Oxoglutarate <=> L-Glutamate. 2 L-Glutamate + NADP+ <=> L-Glutamine + 2-Oxoglutarate + NADPH + H+ (R00114, EC 1.4.1.13). Catalysed by glutamate synthase (NADPH) large chain: gltB; glutamate synthase (NADPH) small chain: gltD.
  Pyridoxine <=> Pyridoxine phosphate. ATP + Pyridoxine <=> ADP + Pyridoxine phosphate (R01909, EC 2.7.1.35). Catalysed by pyridoxine kinase: thiD (LLKF_0489).
  Ammonia <=> Carbamoyl phosphate. ATP + Ammonia + HCO3- <=> ADP + Carbamoyl phosphate + H2O (R00150, EC 2.7.2.2). Catalysed by carbamate kinase: arcC (LLKF_1859), arcC (LLKF_2219), arcC (LLKF_2220).
  L-Aspartate <=> D-Aspartate (R00491, EC 5.1.1.13). Catalysed by aspartate racemase: racD (LLKF_2493).
  Pyruvate <=> Acetyl phosphate. Pyruvate + Orthophosphate + Oxygen <=> Acetyl phosphate + Hydrogen peroxide + CO2 (R00207, EC 1.2.3.3). Catalysed by pyruvate oxidase: poxL (LLKF_2290).
  Acetyl phosphate <=> Acetate. Acetyl phosphate + H2O <=> Acetate + Orthophosphate (R00317, EC 3.6.1.7). Catalysed by acylphosphatase: yfjC (LLKF_0584).
  Pyruvate <=> Acetyl-CoA. Acetyl-CoA + Formate <=> CoA + Pyruvate (R00212, EC 2.3.1.54). Catalysed by formate C-acetyltransferase: pfl (LLKF_0640).
  Pyruvate <=> (S)-Lactate. (S)-Lactate + NAD+ <=> Pyruvate + NADH + H+ (R00703, EC 1.1.1.27). Catalysed by L-lactate dehydrogenase: ldhB (LLKF_0427), LLKF_0494, ldhX (LLKF_1154), ldhL (LLKF_1422).
  Pyruvate <=> L-Cysteine. L-Cysteine + H2O <=> Hydrogen sulfide + Pyruvate + Ammonia (R00782, EC 4.4.1.13). Catalysed by cysteine-S-conjugate beta-lyase: cblB; cysteine-S-conjugate beta-lyase: cblA.
  L-Cystine <=> Thiocysteine. L-Cystine + H2O <=> Pyruvate + Ammonia + Thiocysteine (R02408, EC 4.4.1.13). Catalysed by cysteine-S-conjugate beta-lyase: cblB; cysteine-S-conjugate beta-lyase: cblA.
  D-Alanine <=> D-Alanyl-D-alanine. ATP + 2 D-Alanine <=> ADP + Orthophosphate + D-Alanyl-D-alanine (R01150, EC 6.3.2.4). Catalysed by D-alanine-D-alanine ligase: ddl (LLKF_0396).
  D-Alanine <=> O-D-Alanyl-poly(ribitol phosphate). ATP + D-Alanine + Poly(ribitol phosphate) <=> AMP + Diphosphate + O-D-Alanyl-poly(ribitol phosphate) (R02718, EC 6.1.1.13). Catalysed by D-alanine--poly(phosphoribitol) ligase subunit 1: dltA (LLKF_1326); D-alanine--poly(phosphoribitol) ligase subunit 2: dltC (LLKF_1324).
  L-Cysteine + [Enzyme]-cysteine <=> [Enzyme]-S-sulfanylcysteine. [Enzyme]-cysteine + L-Cysteine <=> [Enzyme]-S-sulfanylcysteine + L-Alanine (R07460, EC 2.8.1.7). Catalysed by cysteine desulfurase: nifZ (LLKF_0515), nifS (LLKF_2052).
  3-Sulfino-L-alanine <=> Hypotaurine. 3-Sulfino-L-alanine <=> Hypotaurine + CO2 (R02466, EC 4.1.1.15). Catalysed by glutamate decarboxylase: gadB.
  Taurine <=> L-Cysteate. L-Cysteate <=> Taurine + CO2 (R01682, EC 4.1.1.15). Catalysed by glutamate decarboxylase: gadB.
  Phosphoenolpyruvate <=> Pyruvate. Nucleoside triphosphate + Pyruvate <=> NDP + Phosphoenolpyruvate (R02320, EC 2.7.1.40). Catalysed by pyruvate kinase: pyk.
  Glyoxylate <=> Glycolate. Glycolate + NAD+ <=> Glyoxylate + NADH + H+ (R00717, EC 1.1.1.29). Catalysed by glycerate dehydrogenase: LLKF_2278.
  2-Oxoglutarate <=> Succinyl-CoA. 2-Oxoglutarate + CoA + NAD+ <=> Succinyl-CoA + CO2 + NADH + H+ (R08549, EC 1.2.1.105). Catalysed by dihydrolipoyl dehydrogenase: pdhD.
  D-Glutamate <=> D-Glutamine. D-Glutamine + H2O <=> D-Glutamate + Ammonia (R01579, EC 3.5.1.2). Catalysed by phosphoribosylformylglycinamidine synthase subunit PurQ / glutaminase: purQ.
  (S)-Malate <=> (S)-Lactate. (S)-Malate <=> (S)-Lactate + CO2 (R11074, EC 4.1.1.101). Catalysed by malolactic enzyme: mleS (LLKF_0928).
  2-Hydroxy-6-oxoocta-2,4,7-trienoate <=> 3-Vinylcatechol. 3-Vinylcatechol + Oxygen <=> 2-Hydroxy-6-oxoocta-2,4,7-trienoate (R05404, EC 1.13.11.2). Catalysed by catechol 2,3-dioxygenase: LLKF_0912.
  (S)-3-Hydroxyisobutyrate <=> (S)-Methylmalonate semialdehyde. (S)-3-Hydroxyisobutyrate + NAD+ <=> (S)-Methylmalonate semialdehyde + NADH + H+ (R05066, EC 1.1.1.31). Catalysed by 3-hydroxyisobutyrate dehydrogenase: ywjF (LLKF_2484).
  2-Phenylacetamide <=> Phenylacetic acid. 2-Phenylacetamide + H2O <=> Phenylacetic acid + Ammonia (R02540, EC 3.5.1.4). Catalysed by amidase: ybgE (LLKF_0159).
  GTP <=> Guanosine 3'-diphosphate 5'-triphosphate. ATP + GTP <=> AMP + Guanosine 3'-diphosphate 5'-triphosphate (R00429, EC 2.7.6.5). Catalysed by GTP diphosphokinase / guanosine-3',5'-bis(diphosphate) 3'-diphosphatase: relA (LLKF_0073); GTP pyrophosphokinase: ydgI (LLKF_0417), yijE (LLKF_0893).
  Guanosine 3',5'-bis(diphosphate) <=> GDP. Guanosine 3',5'-bis(diphosphate) + H2O <=> GDP + Diphosphate (R00336, EC 3.1.7.2). Catalysed by GTP diphosphokinase / guanosine-3',5'-bis(diphosphate) 3'-diphosphatase: relA.
  GDP <=> GTP. GTP + Pyruvate <=> GDP + Phosphoenolpyruvate (R00430, EC 2.7.1.40). Catalysed by pyruvate kinase: pyk.
  Guanine <=> GMP. GMP + Diphosphate <=> Guanine + 5-Phospho-alpha-D-ribose 1-diphosphate (R01229, EC 2.4.2.22, 2.4.2.8). Catalysed by hypoxanthine phosphoribosyltransferase: hpt (LLKF_0021), hprT (LLKF_1638); xanthine phosphoribosyltransferase: xpt (LLKF_1171).
  Xanthine <=> Xanthosine 5'-phosphate. Xanthosine 5'-phosphate + Diphosphate <=> Xanthine + 5-Phospho-alpha-D-ribose 1-diphosphate (R02142, EC 2.4.2.22, 2.4.2.8). Catalysed by hypoxanthine phosphoribosyltransferase: hpt, hprT; xanthine phosphoribosyltransferase: xpt.
  Xanthosine 5'-phosphate <=> Xanthosine. Xanthosine 5'-phosphate + H2O <=> Xanthosine + Orthophosphate (R02719, EC 3.1.3.5). Catalysed by 5'-nucleotidase: nucA.
  Xanthosine <=> Xanthine. Xanthosine + Orthophosphate <=> Xanthine + alpha-D-Ribose 1-phosphate (R02297, EC 2.4.2.1). Catalysed by purine-nucleoside phosphorylase: deoD.
  dGTP <=> dGMP. dGTP + H2O <=> dGMP + Diphosphate (R01855, EC 3.6.1.-). Catalysed by XTP/dITP diphosphohydrolase: ynbD (LLKF_1347).
  Deoxyguanosine <=> dGMP. dGMP + H2O <=> Deoxyguanosine + Orthophosphate (R01968, EC 3.1.3.5). Catalysed by 5'-nucleotidase: nucA.
  Deoxyguanosine <=> Guanine. Deoxyguanosine + Orthophosphate <=> Guanine + 2-Deoxy-D-ribose 1-phosphate (R01969, EC 2.4.2.1). Catalysed by purine-nucleoside phosphorylase: deoD.
  GTP <=> dGTP. GTP + Formate <=> dGTP + CO2 + H2O (R11633, EC 1.1.98.6). Catalysed by ribonucleoside-triphosphate reductase (formate): nrdD (LLKF_0270).
  Dihydrofolate <=> Folate. Dihydrofolate + NAD+ <=> Folate + NADH + H+ (R02235, EC 1.5.1.3). Catalysed by dihydrofolate reductase: dfrA.
  Folate <=> Tetrahydrofolate. Tetrahydrofolate + 2 NAD+ <=> Folate + 2 NADH + 2 H+ (R00937, EC 1.5.1.3). Catalysed by dihydrofolate reductase: dfrA.
  Folinic acid <=> 5,10-Methenyltetrahydrofolate. ATP + Folinic acid + H+ <=> ADP + Orthophosphate + 5,10-Methenyltetrahydrofolate (R02301, EC 6.3.3.2). Catalysed by 5-formyltetrahydrofolate cyclo-ligase: ybhA (LLKF_0162).
  Tetrahydrofolate <=> 10-Formyltetrahydrofolate. L-Methionyl-tRNA + 10-Formyltetrahydrofolate <=> Tetrahydrofolate + N-Formylmethionyl-tRNA (R03940, EC 2.1.2.9). Catalysed by methionyl-tRNA formyltransferase: frnt (LLKF_2086).
  Tetrahydrofolate <=> 5,10-Methenyltetrahydrofolate. 5'-Phosphoribosylglycinamide + 5,10-Methenyltetrahydrofolate + H2O <=> 5'-Phosphoribosyl-N-formylglycinamide + Tetrahydrofolate (R04326, EC 2.1.2.2). Catalysed by phosphoribosylglycinamide formyltransferase 1: purN.
  Folate <=> Tetrahydrofolate. Tetrahydrofolate + 2 NADP+ <=> Folate + 2 NADPH + 2 H+ (R00940, EC 1.5.1.3). Catalysed by dihydrofolate reductase: dfrA.
  Dihydrofolate <=> Folate. Dihydrofolate + NADP+ <=> Folate + NADPH + H+ (R02236, EC 1.5.1.3). Catalysed by dihydrofolate reductase: dfrA.
  L-Methionine <=> Methanethiol. O-Acetyl-L-homoserine + Methanethiol <=> L-Methionine + Acetate (R00651, EC 2.5.1.49). Catalysed by O-acetylhomoserine (thiol)-lyase: cysD (LLKF_0052).
  Adenosine <=> Adenine. Adenosine + Orthophosphate <=> Adenine + alpha-D-Ribose 1-phosphate (R01561, EC 2.4.2.1). Catalysed by purine-nucleoside phosphorylase: deoD.
  AMP <=> Adenine. AMP + Diphosphate <=> Adenine + 5-Phospho-alpha-D-ribose 1-diphosphate (R00190, EC 2.4.2.7). Catalysed by adenine phosphoribosyltransferase: apt (LLKF_0627).
  dATP <=> dADP. dATP + Pyruvate <=> dADP + Phosphoenolpyruvate (R01138, EC 2.7.1.40). Catalysed by pyruvate kinase: pyk.
  dADP <=> dAMP. ATP + dAMP <=> ADP + dADP (R01547, EC 2.7.4.3). Catalysed by adenylate kinase: adk.
  dAMP <=> Deoxyadenosine. dAMP + H2O <=> Deoxyadenosine + Orthophosphate (R02088, EC 3.1.3.5). Catalysed by 5'-nucleotidase: nucA.
  Deoxyadenosine <=> Deoxyinosine. Deoxyadenosine + H2O <=> Deoxyinosine + Ammonia (R02556, EC 3.5.4.4). Catalysed by adenosine deaminase: add.
  Deoxyadenosine <=> Adenine. Deoxyadenosine + Orthophosphate <=> Adenine + 2-Deoxy-D-ribose 1-phosphate (R02557, EC 2.4.2.1). Catalysed by purine-nucleoside phosphorylase: deoD.
  ATP <=> dATP. ATP + Formate <=> dATP + CO2 + H2O (R11634, EC 1.1.98.6). Catalysed by ribonucleoside-triphosphate reductase (formate): nrdD.
  L-Methionine <=> L-Methionine S-oxide. L-Methionine + Thioredoxin disulfide + H2O <=> L-Methionine S-oxide + Thioredoxin (R02025, EC 1.8.4.14). Catalysed by L-methionine (R)-S-oxide reductase: ywiB (LLKF_2441).
  1-(5'-Phosphoribosyl)-5-amino-4-imidazolecarboxamide <=> 5-Amino-4-imidazolecarboxyamide. 1-(5'-Phosphoribosyl)-5-amino-4-imidazolecarboxamide + Diphosphate <=> 5-Amino-4-imidazolecarboxyamide + 5-Phospho-alpha-D-ribose 1-diphosphate (R04378, EC 2.4.2.7). Catalysed by adenine phosphoribosyltransferase: apt.
  Hypoxanthine <=> Deoxyinosine. Deoxyinosine + Orthophosphate <=> Hypoxanthine + 2-Deoxy-D-ribose 1-phosphate (R02748, EC 2.4.2.1). Catalysed by purine-nucleoside phosphorylase: deoD.
  IMP <=> Hypoxanthine. IMP + Diphosphate <=> Hypoxanthine + 5-Phospho-alpha-D-ribose 1-diphosphate (R01132, EC 2.4.2.8). Catalysed by hypoxanthine phosphoribosyltransferase: hpt, hprT.
  IMP <=> GMP. IMP + Ammonia + NADP+ <=> GMP + NADPH + H+ (R01134, EC 1.7.1.7). Catalysed by GMP reductase: guaC (LLKF_1170).
  Dimethylallyl diphosphate <=> tRNA containing 6-isopentenyladenosine. Dimethylallyl diphosphate + tRNA adenine <=> Diphosphate + tRNA containing 6-isopentenyladenosine (R01122, EC 2.5.1.75). Catalysed by tRNA dimethylallyltransferase: miaA (LLKF_0620).
  3-Methyl-2-oxobutanoic acid <=> L-Valine. L-Valine + Pyruvate <=> 3-Methyl-2-oxobutanoic acid + L-Alanine (R01215, EC 2.6.1.66). Catalysed by alanine-synthesizing transaminase: aspC.
  2-Oxobutanoate <=> Propanoyl-CoA. 2-Oxobutanoate + CoA <=> Propanoyl-CoA + Formate (R06987, EC 2.3.1.54). Catalysed by formate C-acetyltransferase: pfl.
  alpha-D-Glucose <=> D-Fructose (R00878, EC 5.3.1.5). Catalysed by xylose isomerase: xylA (LLKF_1629).
  D-Fructose <=> D-Fructose 6-phosphate. ATP + D-Fructose <=> ADP + D-Fructose 6-phosphate (R00760, EC 2.7.1.4). Catalysed by fructokinase: scrK (LLKF_0664), fruK (LLKF_1601).
  D-Fructose 1-phosphate <=> Glycerone phosphate. D-Fructose 1-phosphate <=> Glycerone phosphate + D-Glyceraldehyde (R02568, EC 4.1.2.13). Catalysed by fructose-bisphosphate aldolase, class II: fbaA.
  D-Fructose 1-phosphate <=> D-Fructose 1,6-bisphosphate. ATP + D-Fructose 1-phosphate <=> ADP + D-Fructose 1,6-bisphosphate (R13203, EC 2.7.1.56). Catalysed by 1-phosphofructokinase: fruB (LLKF_0987).
  D-Mannose <=> D-Mannose 6-phosphate. Protein N(pi)-phospho-L-histidine + D-Mannose <=> Protein histidine + D-Mannose 6-phosphate (R02630, EC 2.7.1.191). Catalysed by mannose PTS system EIIAB component: ptnAB (LLKF_1868); mannose PTS system EIIC component: ptnC (LLKF_1869); mannose PTS system EIID component: ptnD (LLKF_1870).
  D-Fructose <=> D-Fructose 1-phosphate. Protein N(pi)-phospho-L-histidine + D-Fructose <=> Protein histidine + D-Fructose 1-phosphate (R03232, EC 2.7.1.202). Catalysed by fructose PTS system EIIA component: fptA (LLKF_1701); fructose PTS system EIIB component: fptB (LLKF_1702); fructose PTS system EIIBC or EIIC component: fruA (LLKF_0988), fptC (LLKF_1703).
  alpha-D-Glucose <=> beta-D-Glucose (R01602, EC 5.1.3.3). Catalysed by aldose 1-epimerase: xylM, galM.
  beta-D-Glucose <=> beta-D-Glucose 6-phosphate. ATP + beta-D-Glucose <=> ADP + beta-D-Glucose 6-phosphate (R01600, EC 2.7.1.2). Catalysed by glucokinase: glk.
  alpha-D-Glucose 6-phosphate <=> alpha-D-Glucose. Protein N(pi)-phospho-L-histidine + D-Glucose <=> Protein histidine + alpha-D-Glucose 6-phosphate (R02738, EC 2.7.1.199). Catalysed by sugar PTS system EIIA component: yedE (LLKF_0479).
  CMP <=> Cytidine. CMP + H2O <=> Cytidine + Orthophosphate (R00511, EC 3.1.3.5). Catalysed by 5'-nucleotidase: nucA.
  Cytidine <=> Uridine. Cytidine + H2O <=> Uridine + Ammonia (R01878, EC 3.5.4.5). Catalysed by cytidine deaminase: cdd (LLKF_1545).
  Cytidine <=> Cytosine. Cytidine + Orthophosphate <=> Cytosine + alpha-D-Ribose 1-phosphate (R02296, EC 2.4.2.2). Catalysed by pyrimidine-nucleoside phosphorylase: pdp.
  CMP <=> Cytidine. ATP + Cytidine <=> ADP + CMP (R00513, EC 2.7.1.48). Catalysed by uridine kinase: udk (LLKF_1818).
  CMP <=> Cytidine. UTP + Cytidine <=> UDP + CMP (R00516). Catalysed by uridine kinase: udk.
  CMP <=> Cytidine. GTP + Cytidine <=> GDP + CMP (R00517, EC 2.7.1.48). Catalysed by uridine kinase: udk.
  CMP <=> Cytidine. dATP + Cytidine <=> dADP + CMP (R01548). Catalysed by uridine kinase: udk.
  CMP <=> Cytidine. dGTP + Cytidine <=> dGDP + CMP (R02091). Catalysed by uridine kinase: udk.
  CMP <=> Cytidine. dCTP + Cytidine <=> dCDP + CMP (R02371). Catalysed by uridine kinase: udk.
  CMP <=> Cytidine. dUTP + Cytidine <=> dUDP + CMP (R02372). Catalysed by uridine kinase: udk.
  CDP <=> CMP. ATP + CMP <=> ADP + CDP (R00512, EC 2.7.4.25). Catalysed by CMP/dCMP kinase: cmk (LLKF_1865).
  dUDP <=> dUMP. ATP + dUMP <=> ADP + dUDP (R02098, EC 2.7.4.9). Catalysed by dTMP kinase: tmk.
  dUMP <=> dCMP. dCMP + H2O <=> dUMP + Ammonia (R01663, EC 3.5.4.12). Catalysed by dCMP deaminase: dcdA (LLKF_1166).
  dUTP <=> UTP. UTP + Formate <=> dUTP + CO2 + H2O (R11635, EC 1.1.98.6). Catalysed by ribonucleoside-triphosphate reductase (formate): nrdD.
  CTP <=> dCTP. CTP + Formate <=> dCTP + CO2 + H2O (R11636, EC 1.1.98.6). Catalysed by ribonucleoside-triphosphate reductase (formate): nrdD.
  L-Serine <=> Dehydroalanine. L-Serine <=> Dehydroalanine + H2O (R00590, EC 4.3.1.17). Catalysed by L-serine dehydratase: sdaB, sdaA.
  L-Serine <=> 5,10-Methylenetetrahydromethanopterin. L-Serine + 5,6,7,8-Tetrahydromethanopterin <=> 5,10-Methylenetetrahydromethanopterin + Glycine + H2O (R09099, EC 2.1.2.1). Catalysed by glycine hydroxymethyltransferase: glyA.
  Chitin <=> N-Acetyl-D-glucosamine. Chitin + H2O <=> N-Acetyl-D-glucosamine + Chitin (R01206, EC 3.2.1.14). Catalysed by chitinase: chiA (LLKF_2127).
  Chitin <=> Chitobiose. Chitin + H2O <=> Chitobiose + Chitin (R02334, EC 3.2.1.14). Catalysed by chitinase: chiA.
  Chitobiose <=> N-Acetyl-D-glucosamine. Chitobiose + H2O <=> 2 N-Acetyl-D-glucosamine (R00022, EC 3.2.1.52). Catalysed by beta-N-acetylhexosaminidase: yejJ (LLKF_0504); hexosaminidase: lnbA.
  Hydroxyproline <=> L-1-Pyrroline-3-hydroxy-5-carboxylate. Hydroxyproline + NAD+ <=> L-1-Pyrroline-3-hydroxy-5-carboxylate + NADH + H+ (R03291, EC 1.5.1.2). Catalysed by pyrroline-5-carboxylate reductase: proC.
  Hydroxyproline <=> L-1-Pyrroline-3-hydroxy-5-carboxylate. Hydroxyproline + NADP+ <=> L-1-Pyrroline-3-hydroxy-5-carboxylate + NADPH + H+ (R03293, EC 1.5.1.2). Catalysed by pyrroline-5-carboxylate reductase: proC.
  alpha-D-Ribose 1-phosphate <=> D-Ribose 5-phosphate (R01057, EC 5.4.2.7). Catalysed by phosphopentomutase: deoB (LLKF_0958).
  UMP <=> Uridine. UMP + H2O <=> Uridine + Orthophosphate (R00963, EC 3.1.3.5). Catalysed by 5'-nucleotidase: nucA.
  UMP <=> Uracil. UMP + Diphosphate <=> Uracil + 5-Phospho-alpha-D-ribose 1-diphosphate (R00966, EC 2.4.2.9). Catalysed by uracil phosphoribosyltransferase: upp (LLKF_2108); pyrimidine operon attenuation protein / uracil phosphoribosyltransferase: pyrR (LLKF_1756).
  UMP <=> Uridine. UTP + Uridine <=> UDP + UMP (R00967). Catalysed by uridine kinase: udk.
  UMP <=> Uridine. GTP + Uridine <=> GDP + UMP (R00968, EC 2.7.1.48). Catalysed by uridine kinase: udk.
  UMP <=> Uridine. ITP + Uridine <=> IDP + UMP (R00970). Catalysed by uridine kinase: udk.
  UMP <=> Uridine. dGTP + Uridine <=> dGDP + UMP (R01880). Catalysed by uridine kinase: udk.
  UMP <=> Uridine. dTTP + Uridine <=> dTDP + UMP (R02097). Catalysed by uridine kinase: udk.
  UMP <=> Uridine. dCTP + Uridine <=> dCDP + UMP (R02327). Catalysed by uridine kinase: udk.
  UMP <=> Uridine. dUTP + Uridine <=> dUDP + UMP (R02332). Catalysed by uridine kinase: udk.
  Thiamin diphosphate <=> Thiamin monophosphate. Thiamin diphosphate + H2O <=> Thiamin monophosphate + Orthophosphate (R00615, EC 3.6.1.-). Catalysed by ribosome biogenesis GTPase / thiamine phosphate phosphatase: rsgA.
  Thiamin diphosphate <=> Thiamin triphosphate. Thiamin diphosphate + ADP <=> Thiamin triphosphate + AMP (R11319, EC 2.7.4.3). Catalysed by adenylate kinase: adk.
  Inositol 1-phosphate <=> myo-Inositol. Inositol 1-phosphate + H2O <=> myo-Inositol + Orthophosphate (R01185, EC 3.1.3.25). Catalysed by myo-inositol-1(or 4)-monophosphatase: yfdE.
  Menaquinone <=> Menaquinol. Menaquinone + H+ + NADH <=> Menaquinol + NAD+ (R02964, EC 1.6.5.2). Catalysed by NAD(P)H dehydrogenase (quinone): yweD (LLKF_2416).
  2-Polyprenyl-6-methoxy-1,4-benzoquinone <=> 2-Polyprenyl-3-methyl-6-methoxy-1,4-benzoquinone. 2-Polyprenyl-6-methoxy-1,4-benzoquinone + S-Adenosyl-L-methionine <=> 2-Polyprenyl-3-methyl-6-methoxy-1,4-benzoquinone + S-Adenosyl-L-homocysteine (R08774). Catalysed by demethylmenaquinone methyltransferase / 2-methoxy-6-polyprenyl-1,4-benzoquinol methylase: ubiE.
  Links Ubiquinol and Ubiquinone. 2 Ubiquinol + Oxygen + 4 H+ <=> 2 Ubiquinone + 2 H2O + 4 H+ (R11325, EC 7.1.1.7). Catalysed by cytochrome bd ubiquinol oxidase subunit I: cydA (LLKF_0721); cytochrome bd ubiquinol oxidase subunit II: cydB (LLKF_0722).
  UDP-N-acetylmuramoyl-L-alanyl-gamma-D-glutamyl-meso-2,6-diaminopimelate <=> UDP-N-acetylmuramoyl-L-alanyl-D-glutamyl-6-carboxy-L-lysyl-D-alanyl-D-alanine. ATP + UDP-N-acetylmuramoyl-L-alanyl-gamma-D-glutamyl-meso-2,6-diaminopimelate + D-Alanyl-D-alanine <=> ADP + Orthophosphate + UDP-N-acetylmuramoyl-L-alanyl-D-glutamyl-6-carboxy-L-lysyl-D-alanyl-D-alanine (R04617, EC 6.3.2.10). Catalysed by UDP-N-acetylmuramoyl-tripeptide--D-alanyl-D-alanine ligase: murF (LLKF_0397).
  UDP-N-acetylmuramoyl-L-alanyl-D-glutamyl-6-carboxy-L-lysyl-D-alanyl-D-alanine <=> Undecaprenyl-diphospho-N-acetylmuramoyl-L-alanyl-D-glutamyl-meso-2,6-diaminopimeloyl-D-alanyl-D-alanine. UDP-N-acetylmuramoyl-L-alanyl-D-glutamyl-6-carboxy-L-lysyl-D-alanyl-D-alanine + di-trans,poly-cis-Undecaprenyl phosphate <=> UMP + Undecaprenyl-diphospho-N-acetylmuramoyl-L-alanyl-D-glutamyl-meso-2,6-diaminopimeloyl-D-alanyl-D-alanine (R05630, EC 2.7.8.13). Catalysed by phospho-N-acetylmuramoyl-pentapeptide-transferase: mraY (LLKF_0888).
  Undecaprenyl-diphospho-N-acetylmuramoyl-L-alanyl-D-glutamyl-meso-2,6-diaminopimeloyl-D-alanyl-D-alanine <=> Undecaprenyl-diphospho-N-acetylmuramoyl-(N-acetylglucosamine)-L-alanyl-D-glutamyl-meso-2,6-diaminopimeloyl-D-alanyl-D-alanine. Undecaprenyl-diphospho-N-acetylmuramoyl-L-alanyl-D-glutamyl-meso-2,6-diaminopimeloyl-D-alanyl-D-alanine + UDP-N-acetyl-alpha-D-glucosamine <=> Undecaprenyl-diphospho-N-acetylmuramoyl-(N-acetylglucosamine)-L-alanyl-D-glutamyl-meso-2,6-diaminopimeloyl-D-alanyl-D-alanine + UDP (R05032, EC 2.4.1.227). Catalysed by UDP-N-acetylglucosamine--N-acetylmuramyl-(pentapeptide) pyrophosphoryl-undecaprenol N-acetylglucosamine transferase: murG (LLKF_1739).
  Sucrose <=> D-Glucose + D-Fructose. Sucrose + H2O <=> D-Fructose + D-Glucose (R00801, EC 3.2.1.20, 3.2.1.26). Catalysed by alpha-glucosidase: agl (LLKF_1837); beta-fructofuranosidase: scrB (LLKF_0662).
  Sucrose <=> D-Glucose 1-phosphate. Sucrose + Orthophosphate <=> D-Fructose + D-Glucose 1-phosphate (R00803, EC 2.4.1.7). Catalysed by sucrose phosphorylase: sucP (LLKF_2259).
  L-Arabinose <=> L-Ribulose (R01761, EC 5.3.1.4). Catalysed by L-arabinose isomerase: araA (LLKF_1616).
  O-Succinyl-L-homoserine <=> 2-Oxobutanoate. O-Succinyl-L-homoserine + H2O <=> 2-Oxobutanoate + Succinate + Ammonia (R00999, EC 2.5.1.48). Catalysed by cystathionine gamma-synthase: cgs.
  O-Succinyl-L-homoserine <=> L-Homocysteine. O-Succinyl-L-homoserine + Hydrogen sulfide <=> L-Homocysteine + Succinate (R01288, EC 2.5.1.48). Catalysed by cystathionine gamma-synthase: cgs.
  (Indol-3-yl)acetamide <=> Indole-3-acetate. (Indol-3-yl)acetamide + H2O <=> Indole-3-acetate + Ammonia (R03096, EC 3.5.1.4). Catalysed by amidase: ybgE.
  Nicotinate D-ribonucleotide <=> Nicotinate. Nicotinate D-ribonucleotide + Diphosphate + ADP + Orthophosphate <=> Nicotinate + 5-Phospho-alpha-D-ribose 1-diphosphate + ATP + H2O + H+ (R01724, EC 6.3.4.21). Catalysed by nicotinate phosphoribosyltransferase: nadC (LLKF_1127).
  Nicotinate D-ribonucleotide <=> Nicotinate D-ribonucleoside. Nicotinate D-ribonucleotide + H2O <=> Nicotinate D-ribonucleoside + Orthophosphate (R03346, EC 3.1.3.5). Catalysed by 5'-nucleotidase: nucA.
  Nicotinate D-ribonucleoside <=> Nicotinate. Nicotinate D-ribonucleoside + Orthophosphate <=> Nicotinate + alpha-D-Ribose 1-phosphate + H+ (R02295, EC 2.4.2.1). Catalysed by purine-nucleoside phosphorylase: deoD.
  NAD+ <=> NADP+. ATP + NAD+ <=> ADP + NADP+ (R00104, EC 2.7.1.23). Catalysed by NAD+ kinase: ppnK (LLKF_0418).
  dGDP <=> dGTP. dGTP + Pyruvate <=> dGDP + Phosphoenolpyruvate (R01858, EC 2.7.1.40). Catalysed by pyruvate kinase: pyk.
  dGDP <=> dGMP. ATP + dGMP <=> ADP + dGDP (R02090, EC 2.7.4.8). Catalysed by guanylate kinase: gmk.
  dCDP <=> dCMP. ATP + dCMP <=> ADP + dCDP (R01665, EC 2.7.4.25). Catalysed by CMP/dCMP kinase: cmk.
  L-Alanine <=> D-Alanine (R00401, EC 5.1.1.1). Catalysed by alanine racemase: alr (LLKF_0857).
  2,3-Dihydroxytoluene <=> 2-Hydroxy-6-keto-2,4-heptadienoate. 2,3-Dihydroxytoluene + Oxygen <=> 2-Hydroxy-6-keto-2,4-heptadienoate (R04089, EC 1.13.11.2). Catalysed by catechol 2,3-dioxygenase: LLKF_0912.
  L-Citrulline <=> L-Arginine. L-Arginine + H2O <=> L-Citrulline + Ammonia (R00552, EC 3.5.3.6). Catalysed by arginine deiminase: arcA (LLKF_2223).
  4-Guanidinobutanamide <=> 4-Guanidinobutanoate. 4-Guanidinobutanamide + H2O <=> 4-Guanidinobutanoate + Ammonia (R03180, EC 3.5.1.4). Catalysed by amidase: ybgE.
  Indole <=> L-Tryptophan. L-Serine + Indole <=> L-Tryptophan + H2O (R00674, EC 4.2.1.20). Catalysed by tryptophan synthase alpha chain: trpA; tryptophan synthase beta chain: trpB.
  Pyridoxamine phosphate <=> Pyridoxamine. ATP + Pyridoxamine <=> ADP + Pyridoxamine phosphate (R02493, EC 2.7.1.35). Catalysed by pyridoxine kinase: thiD.
  D-Gluconic acid <=> 6-Phospho-D-gluconate. ATP + D-Gluconic acid <=> ADP + 6-Phospho-D-gluconate (R01737, EC 2.7.1.12). Catalysed by gluconokinase: gntK (LLKF_2429).
  O-Phospho-L-serine <=> L-Cysteine. O-Phospho-L-serine + Hydrogen sulfide <=> L-Cysteine + Orthophosphate (R07274, EC 2.5.1.47). Catalysed by cysteine synthase: cysK.
  Thiamine <=> 5-(2-Hydroxyethyl)-4-methylthiazole + 4-Amino-5-hydroxymethyl-2-methylpyrimidine. Thiamine + H2O <=> 4-Amino-5-hydroxymethyl-2-methylpyrimidine + 5-(2-Hydroxyethyl)-4-methylthiazole + H+ (R02133, EC 3.5.99.2). Catalysed by thiaminase (transcriptional activator TenA): tenA (LLKF_1951).
  4-Amino-5-aminomethyl-2-methylpyrimidine <=> 4-Amino-5-hydroxymethyl-2-methylpyrimidine. 4-Amino-5-aminomethyl-2-methylpyrimidine + H2O <=> 4-Amino-5-hydroxymethyl-2-methylpyrimidine + Ammonia (R09993, EC 3.5.99.2). Catalysed by thiaminase (transcriptional activator TenA): tenA.
  Thymine <=> Thymidine. Thymidine + Orthophosphate <=> Thymine + 2-Deoxy-D-ribose 1-phosphate (R01570, EC 2.4.2.2). Catalysed by pyrimidine-nucleoside phosphorylase: pdp.
  Thymidine <=> dTMP. ATP + Thymidine <=> ADP + dTMP (R01567, EC 2.7.1.21). Catalysed by thymidine kinase: yfiG (LLKF_0571).
  Thymidine <=> dTMP. dTMP + H2O <=> Thymidine + Orthophosphate (R01569, EC 3.1.3.5). Catalysed by 5'-nucleotidase: nucA.
  Biotin <=> Biotinyl-5'-AMP. ATP + Biotin <=> Diphosphate + Biotinyl-5'-AMP (R01074, EC 6.3.4.15). Catalysed by BirA family transcriptional regulator, biotin operon repressor / biotin---[acetyl-CoA-carboxylase] ligase: birA (LLKF_1953), birA (LLKF_2097).
  Biotinyl-5'-AMP <=> Holo-[carboxylase]. Biotinyl-5'-AMP + Apo-[carboxylase] <=> AMP + Holo-[carboxylase] (R05145, EC 6.3.4.15). Catalysed by BirA family transcriptional regulator, biotin operon repressor / biotin---[acetyl-CoA-carboxylase] ligase: birA.
  Starch <=> Dextrin. Starch <=> Dextrin + Maltose (R02112, EC 3.2.1.1, 3.2.1.133). Catalysed by alpha-amylase: amyL (LLKF_1316), amyY (LLKF_1838); cyclomaltodextrinase / maltogenic alpha-amylase / neopullulanase: dexC (LLKF_1841).
  Cyclomaltodextrin <=> Maltodextrin. Cyclomaltodextrin + H2O <=> Maltodextrin (R03122, EC 3.2.1.54). Catalysed by cyclomaltodextrinase / maltogenic alpha-amylase / neopullulanase: dexC.
  Maltodextrin <=> Maltose. Maltodextrin + H2O <=> Maltose (R11262, EC 3.2.1.1, 3.2.1.133). Catalysed by alpha-amylase: amyL, amyY; cyclomaltodextrinase / maltogenic alpha-amylase / neopullulanase: dexC.
  Maltose <=> D-Glucose. Maltose + H2O <=> 2 D-Glucose (R00028, EC 3.2.1.20). Catalysed by alpha-glucosidase: agl.
  Maltose <=> D-Glucose. Maltose + Orthophosphate <=> D-Glucose + beta-D-Glucose 1-phosphate (R01555, EC 2.4.1.8). Catalysed by maltose phosphorylase: mapA (LLKF_1836).
  Maltose <=> D-Glucose. Amylose + n D-Glucose <=> n Maltose (R05196, EC 2.4.1.25). Catalysed by 4-alpha-glucanotransferase: ygjD.
  Tetrahydrobiopterin <=> 7,8-Dihydrobiopterin. Tetrahydrobiopterin + NADP+ <=> 7,8-Dihydrobiopterin + NADPH + H+ (R11765, EC 1.5.1.3). Catalysed by dihydrofolate reductase: dfrA.
  Reduced FMN <=> FMN. Reduced FMN + NADP+ <=> FMN + NADPH + H+ (R05706, EC 1.5.1.38). Catalysed by FMN reductase (NADPH): yfiJ (LLKF_0575).
  Propanoate <=> Propanoyl phosphate. ATP + Propanoate <=> ADP + Propanoyl phosphate (R01353, EC 2.7.2.1). Catalysed by acetate kinase: ackA.
  D-Tagatose 6-phosphate <=> D-Tagatose 1,6-bisphosphate. D-Tagatose 6-phosphate + ATP <=> D-Tagatose 1,6-bisphosphate + ADP (R03236, EC 2.7.1.11). Catalysed by 6-phosphofructokinase 1: pfkA.
  D-Tagatose 6-phosphate <=> D-Tagatose 1,6-bisphosphate. CTP + D-Tagatose 6-phosphate <=> CDP + D-Tagatose 1,6-bisphosphate (R03237, EC 2.7.1.11). Catalysed by 6-phosphofructokinase 1: pfkA.
  D-Tagatose 6-phosphate <=> D-Tagatose 1,6-bisphosphate. UTP + D-Tagatose 6-phosphate <=> UDP + D-Tagatose 1,6-bisphosphate (R03238, EC 2.7.1.11). Catalysed by 6-phosphofructokinase 1: pfkA.
  D-Tagatose 6-phosphate <=> D-Tagatose 1,6-bisphosphate. ITP + D-Tagatose 6-phosphate <=> IDP + D-Tagatose 1,6-bisphosphate (R03239, EC 2.7.1.11). Catalysed by 6-phosphofructokinase 1: pfkA.
  myo-Inositol 4-phosphate <=> myo-Inositol. myo-Inositol 4-phosphate + H2O <=> myo-Inositol + Orthophosphate (R01186, EC 3.1.3.25). Catalysed by myo-inositol-1(or 4)-monophosphatase: yfdE.
  Glycerone <=> Glycerone phosphate. Phosphoenolpyruvate + Glycerone <=> Pyruvate + Glycerone phosphate (R01012, EC 2.7.1.121). Catalysed by phosphoenolpyruvate---glycerone phosphotransferase subunit DhaK: dhaK (LLKF_0245); phosphoenolpyruvate---glycerone phosphotransferase subunit DhaL: dhaL (LLKF_0246); phosphoenolpyruvate---glycerone phosphotransferase subunit DhaM: dhaM (LLKF_0247).
  Agmatine <=> N-Carbamoylputrescine. Agmatine + H2O <=> N-Carbamoylputrescine + Ammonia (R01416, EC 3.5.3.12). Catalysed by agmatine deiminase: aguA (LLKF_1860).
  Putrescine <=> 4-Aminobutyraldehyde. Putrescine + 2-Oxoglutarate <=> 4-Aminobutyraldehyde + L-Glutamate (R01155, EC 2.6.1.82). Catalysed by putrescine aminotransferase: LLKF_1589.
